One subsystem of AGORA2 Acinetobacter baumannii MDR TJ, a genome-scale metabolic model of Acinetobacter baumannii MDR TJ, version 2.01: 9 reactions and 9 genes.

reaction | equation | compartment | EC | gene rule | PMID
Ferrochelatase, Cytosol | Fe2+ + Protoporphyrin → 2 H+ + Protoheme | cytosol | - | ABTJ_RS16780 | -
Heme O synthase | Farnesyl diphosphate + H2O + Protoheme → Heme O + Diphosphate | cytosol | 2.5.1.- | ABTJ_RS06755 | -
glutamate-1-semialdehyde aminotransferase | L-Glutamate 1-semialdehyde ⇌ 5-Amino-4-oxopentanoate | cytosol | 5.4.3.8 | ABTJ_RS05130 | -
Porphobilinogen Synthase | 2 5-Amino-4-oxopentanoate → 2 H2O + H+ + Porphobilinogen | cytosol | 4.2.1.24 | ABTJ_RS14345 | -
Hydroxymethylbilane Synthase | H2O + 4 Porphobilinogen → Hydroxymethylbilane + 4 Ammonium | cytosol | 2.5.1.61, 4.3.1.8 | ABTJ_RS17360 | -
Uroporphyrinogen-Iii Synthase | Hydroxymethylbilane → H2O + Uroporphyrinogen III | cytosol | 4.2.1.75 | ABTJ_RS17355 | -
Uroporphyrinogen Decarboxylase (Uroporphyrinogen Iii) | 4 H+ + Uroporphyrinogen III → 4 CO2 + Coproporphyrinogen III | cytosol | 4.1.1.37 | ABTJ_RS05620 or ABTJ_RS18265 | -
Coproporphyrinogen Oxidase (O2 Required) | Coproporphyrinogen III + 2 H+ + O2 → 2 CO2 + 2 H2O + Protoporphyrinogen IX | cytosol | 1.3.3.3 | ABTJ_RS01890 | -
uroporphyrinogen decarboxylase (uroporphyrinogen I) | UroporphyrinogenI + 4 H+ → 4 CO2 + Coproporphyrinogen I | cytosol | 4.1.1.37 | ABTJ_RS05620 or ABTJ_RS18265 | -

Subsystem: Heme synthesis